Enterobacter-Hormaechei (paromita98/RECONSTRUCTION-OF-GENOME-SCALE-METABOLIC-MODEL): Exchange and demand reactions
Organism: Enterobacter hormaechei
204 reactions.

Boundary reactions, extracellular space, leaves the system: TRHL; Phosphate; L-Glutamate; D-Glucose; Heme; Mn2+; Zn2+; L-Lysine; L-Aspartate; Sulfate; L-Arginine; L-Glutamine; Ornithine; Urea; Choline; D-Ribose; L-Leucine; Galactose; Putrescine; L-Histidine; L-Proline; Co2+; Xylose; L-Valine; L-Threonine; Maltose; Nitrate; Taurine; L-Arabinose; Ni2+; Spermidine; H2S2O3; Thiamin; L-Isoleucine; BET; Vitamin B12; Ferrichrome; fe3; H+; Uracil; Cytidine; Uridine; Thymidine; XAN; Guanosine; L-Malate; Na+; Citrate; L-Alanine; L-Methionine; Riboflavin; L-Cysteine; L-Tyrosine; L-Phenylalanine; L-Serine; PAN; Inosine; Adenosine; NH3; Pyruvate; Glycolate; N-Acetyl-D-glucosamine; Acetate; 2-Oxoglutarate; D-Alanine; Arsenite; L-Asparagine; Ca2+; Cd2+; CELB; Cytosine; Cu2+; Fe2+; D-Fructose; Fumarate; GABA; GLUM; GLCN; D-Glucarate; Glucuronate; Glycerol-3-phosphate; Glycerol; Glycine; L-Inositol; K+; LACT; L-Lactate; Amylotriose; D-Mannose; Melibiose; D-Mannitol; Molybdate; Nitrite; Propionate; Puromycin; Melitose; L-Rhamnose; Salicin; Sorbitol; D-Serine; Succinate; Sucrose; L-Tryptophan; D-Galacturonate; Xanthosine; 2-keto-3-deoxygluconate; Butyrate; Ribitol; L-Fucose; L-Ascorbate; Cl-; Deoxyguanosine; D-Lactate; Deoxyuridine; Decanoate; ddca; Myristic acid; tetradecenoate; Palmitate; hexadecenoate; ocdca; octadecenoate; Hexanoate; octanoate; D-Galactonate; H2O2; H2; Hg2+; L-Idonate; Maltotetraose; Mg; BIOT; S-Adenosyl-L-methionine; Pb; 4-Hydroxyphenylacetate; D-Arabinose; CoA; Maltoheptaose; Maltodextrin; Nicotinamide; Benzoate; Xylitol; 4-Hydroxybenzoate; Itaconate; Agmatine; Pyridoxal; NADP; mql7; Menaquinone 7; methymenaquinol 7.

Boundary reactions, extracellular space, leaves the system: methylmenaquinone 7; Arsenate; Stachyose; GTP; (2,1-beta-D-fructan); Deoxycholate; beta-Lactose; Lacto-N-biose; Maltotridecaose-e0; H2O; Maltooctaose-e0; Maltohexaose-e0; Maltoundecaose-e0; starch (n=27, 3xalpha1-6, 23xalpha1-4)-e0; starch (n=19, 3xalpha1-6, 15xalpha1-4)-e0; N-Acetyl-D-chondrosamine; Cholate; (5beta,7alpha,12alpha)-7,12-dihydroxy-3-oxocholan-24-oate; (3beta,5beta,7alpha,12alpha)-3,7,12-trihydroxycholan-24-oate; 6-deoxy-6-sulfo-D-glucopyranose; (S)-2,3-Dihydroxypropane-1-sulfonate-e0; Cellulose; Cellotetraose; Cellulose-e0; Xylan-b-1-4-e0; Glycogen; CO2; O2; 5-Methylthio-D-ribose; (R)-1,2-Propanediol; 1,2-Propanediol; Acetaldehyde; HCN; DMSO; Methyl sulfide; Ethanol; Formaldehyde; D-Glyceraldehyde; H2S; indol; Nitrous oxide; NO; Propanal; (CH3)3NO; MTTL; Methane; CO; Methanol; N2; hn; n-Butanol; Acetone; 1,3-Propanediol.

Boundary reactions, cytosol, leaves the system: p-Cresol.